fatty acid beta-oxidation II (peroxisome) in Streptococcus sp. HSISS3
Subsystem of 1316412.3 (emmamglass/Bacterial_Pathogens_GENRE_Database), a genome-scale metabolic model of Streptococcus sp. HSISS3. It holds 3 reactions and 1 gene.
The model file names no subsystems; reactions are grouped by the subsystem or pathway that their identifiers have in BiGG, VMH, KEGG or MetaCyc, so a group may be only a fragment of its pathway.
Gene identifiers with a prefix, such as ppj:RK21_01261, appear to be sequence matches in KEGG and can belong to other species.

- Myristoyl-CoA + O2 → H2O2 + (2E)-Tetradecenoyl-CoA in the cytosol. Acyl-Coa Oxidase (EC 1.3.3.6), encoded by ppj:RK21_01261.
- O2 + Palmitoyl-CoA → H2O2 + (2E)-Hexadecenoyl-CoA in the cytosol. Acyl-Coa Oxidase (EC 1.3.3.6), encoded by ppj:RK21_01261.
- Hexanoyl-CoA + O2 → H2O2 + (2E)-Hexenoyl-CoA in the cytosol. Acyl-Coa Oxidase (EC 1.3.3.6), encoded by ppj:RK21_01261.